One subsystem of AGORA2 Salmonella enterica subsp enterica serovar Heidelberg str 41563, a genome-scale metabolic model of Salmonella enterica subsp enterica serovar Heidelberg str 41563, version 2.01: 23 reactions and 22 genes.

- 2 ATP + L-glutamine + H2O + Bicarbonate => 2 ADP + Carbamoyl phosphate + L-glutamate + 2 H+ + phosphate in the cytosol. Carbamoyl-Phosphate Synthase (Glutamine-Hydrolysing) (EC 6.3.5.5), encoded by 1124941.3.4308_1.peg or 1124941.3.4309_4.peg.
- L-aspartate + Carbamoyl phosphate => N-Carbamoyl-L-aspartate + H+ + phosphate in the cytosol. aspartate carbamoyltransferase (EC 2.1.3.2), encoded by 1124941.3.625_5.peg.
- (S)-dihydroorotate + H2O <=> N-Carbamoyl-L-aspartate + H+ in the cytosol. Dihydroorotase (EC 3.5.2.3), encoded by 1124941.3.4439_6.peg.
- ATP + L-glutamine + H2O + UTP => ADP + CTP + L-glutamate + 2 H+ + phosphate in the cytosol. CTP Synthase (Glutamine) (EC 6.3.4.2), encoded by 1124941.3.3744_19.peg.
- (S)-dihydroorotate + Ubiquinone-8 => Orotate + Ubiquinol-8 in the cytosol. dihydoorotic acid dehydrogenase (quinone8) (EC 1.3.5.2), encoded by 1124941.3.4332_12.peg.
- Orotate + 5-Phospho-alpha-D-ribose 1-diphosphate => Orotidine 5-phosphate + Diphosphate in the cytosol. Orotidine-5-phosphate pyrophosphate phosphoribosyltransferase (EC 2.4.2.10), encoded by 1124941.3.3219_13.peg.
- H+ + Orotidine 5-phosphate => CO2 + UMP in the cytosol. Orotidine-5-Phosphate Decarboxylase (EC 4.1.1.23), encoded by 1124941.3.272_14.peg.
- (S)-dihydroorotate + Menaquinone 8 => Menaquinol 8 + Orotate in the cytosol. dihydroorotic acid (menaquinone-8) (EC 1.3.5.2), encoded by 1124941.3.4332_12.peg.
- ATP + Uridine => ADP + H+ + UMP in the cytosol. Uridine Kinase (ATP:Uridine) (EC 2.7.1.213, 2.7.1.48), encoded by SEEH1563_RS46845 or WP_000132082.1 or (SEEH1563_RS42770 or WP_000806780.1).
- Cytidine + dCTP => CMP + dCDP + H+ in the cytosol. cytidine kinase (dCTP:Cytidine) (EC 2.7.1.48), encoded by SEEH1563_RS46845 or (SEEH1563_RS42770 or WP_000806780.1).
- Cytidine + dUTP => CMP + dUDP + H+ in the cytosol. cytidine kinase (dUTP:Cytidine) (EC 2.7.1.48), encoded by SEEH1563_RS46845 or (SEEH1563_RS42770 or WP_000806780.1).
- Cytidine + dATP => CMP + dADP + H+ in the cytosol. cytidine kinase (dATP:Cytidine) (EC 2.7.1.48), encoded by SEEH1563_RS46845 or (WP_000806780.1 or SEEH1563_RS42770).
- Cytidine + dGTP => CMP + dGDP + H+ in the cytosol. cytidine kinase (dGTP:Cytidine) (EC 2.7.1.48), encoded by SEEH1563_RS46845 or (WP_000806780.1 or SEEH1563_RS42770).
- Cytidine + dTTP => CMP + dTDP + H+ in the cytosol. cytidine kinase (dTTP:Cytidine) (EC 2.7.1.48), encoded by SEEH1563_RS46845 or (WP_000806780.1 or SEEH1563_RS42770).
- GTP + Uridine => GDP + H+ + UMP in the cytosol. uridine kinase (GTP:Uridine) (EC 2.7.1.48), encoded by SEEH1563_RS46845 or WP_000132082.1 or (SEEH1563_RS42770 or WP_000806780.1).
- ITP(3-) + Uridine => H+ + IDP(3-) + UMP in the cytosol. uridine kinase (ITP:Uridine) (EC 2.7.1.48), encoded by SEEH1563_RS46845 or WP_000132082.1 or (SEEH1563_RS42770 or WP_000806780.1).
- Uridine + UTP => H+ + UDP + UMP in the cytosol. uridine kinase (UTP:Uridine) (EC 2.7.1.48), encoded by SEEH1563_RS46845 or (WP_000806780.1 or SEEH1563_RS42770).
- dCTP + Uridine => dCDP + H+ + UMP in the cytosol. uridine kinase (dCTP:Uridine) (EC 2.7.1.48), encoded by SEEH1563_RS46845 or (WP_000806780.1 or SEEH1563_RS42770).
- dUTP + Uridine => dUDP + H+ + UMP in the cytosol. uridine kinase (dUTP:Uridine) (EC 2.7.1.48), encoded by SEEH1563_RS46845 or (WP_000806780.1 or SEEH1563_RS42770).
- dATP + Uridine => dADP + H+ + UMP in the cytosol. uridine kinase (dATP:Uridine) (EC 2.7.1.48), encoded by SEEH1563_RS46845 or (SEEH1563_RS42770 or WP_000806780.1).
- dGTP + Uridine => dGDP + H+ + UMP in the cytosol. uridine kinase (dGTP:Uridine) (EC 2.7.1.48), encoded by SEEH1563_RS46845 or (SEEH1563_RS42770 or WP_000806780.1).
- dTTP + Uridine => dTDP + H+ + UMP in the cytosol. uridine kinase (dTTP:Uridine) (EC 2.7.1.48), encoded by SEEH1563_RS46845 or (WP_000806780.1 or SEEH1563_RS42770).
- alpha-D-Ribose 5-phosphate + uracil <=> H2O + Pseudouridine 5-phosphate in the cytosol. yUMP synthetase (EC 4.2.1.70), encoded by (SEEH1563_RS29020 and SEEH1563_RS31460) or (SEEH1563_RS46185 and (SEEH1563_RS35715 or WP_000079130.1) and SEEH1563_RS45040 and SEEH1563_RS26310 and SEEH1563_RS46355 and (SEEH1563_RS45930 or WP_000846319.1)).

Genes: 1124941.3.625_5.peg, 1124941.3.4308_1.peg, 1124941.3.4309_4.peg, 1124941.3.3744_19.peg, 1124941.3.4332_12.peg, 1124941.3.4439_6.peg, 1124941.3.272_14.peg, 1124941.3.3219_13.peg, SEEH1563_RS46845, WP_000132082.1, SEEH1563_RS42770, WP_000806780.1, SEEH1563_RS29020, SEEH1563_RS31460, SEEH1563_RS46185, SEEH1563_RS35715, WP_000079130.1, SEEH1563_RS45040, SEEH1563_RS26310, SEEH1563_RS46355, SEEH1563_RS45930, WP_000846319.1

Subsystem: Pyrimidine synthesis